One subsystem of Path2Models BMID000000141848, a genome-scale metabolic model of Jannaschia sp. (strain CCS1): 2 reactions and 7 genes.
The model assigns no subsystems; reactions are grouped by the KEGG pathway of their KEGG reaction, so a group may be only a fragment of its pathway. Arrows are two-way because the pipeline did not curate directions.

- 2-oxoglutarate + L-tyrosine zwitterion <=> 3-(4-hydroxyphenyl)pyruvate + L-glutamate in the intracellular. L-tyrosine:2-oxoglutarate aminotransferase (EC 2.6.1.1, 2.6.1.5, 2.6.1.57, 2.6.1.9), encoded by Jann_2654 or Jann_1034 or Jann_3473 or Jann_0028.
- prephenate + NAD(+) <=> NADH(2-) + CO(2) + 3-(4-hydroxyphenyl)pyruvate in the intracellular. Prephenate:NAD+ oxidoreductase(decarboxylating) (EC 1.3.1.12, 1.3.1.43, 1.3.1.52), encoded by Jann_1035 or Jann_3543 or MetaCyc_GI1R_3582_MONOMER.

Genes: Jann_2654, Jann_1034, Jann_3473, Jann_0028, Jann_1035, Jann_3543, MetaCyc_GI1R_3582_MONOMER

Subsystem: Novobiocin biosynthesis